The Consensus Genome-Scale Metabolic Model of Yeast (SysBioChalmers/overflow): Pentose and glucuronate interconversions
Organism: an organism or community that the file does not name
15 reactions and 13 genes.

1. alcohol dehydrogenase (glycerol, NADP), EC 1.1.1.-, 1.1.1.21
   D-glyceraldehyde + H+ + NADPH -> glycerol + NADP(+)  (cytoplasm)
   Genes: COBRAProtein210 [YPR1] or COBRAProtein416 [GRE3]
   Evidence: PMID 12210903
   KEGG R01041

2. aldehyde dehydrogenase (2-methylbutanol, NADP), EC 1.1.1.-, 1.1.1.2
   2-methylbutanal + H+ + NADPH -> 2-methylbutanol + NADP(+)  (cytoplasm)
   Genes: COBRAProtein123 [ADH7] or COBRAProtein210 [YPR1] or COBRAProtein714 [ADH6]
   Evidence: PMID 12210903, 12423374

3. aldehyde dehydrogenase (2-phenylethanol, NADP), EC 1.1.1.2
   H+ + NADPH + phenylacetaldehyde -> 2-phenylethanol + NADP(+)  (cytoplasm)
   Genes: COBRAProtein123 [ADH7] or COBRAProtein714 [ADH6]
   Evidence: PMID 11742541, 12423374

4. aldehyde dehydrogenase (isoamyl alcohol, NADP), EC 1.1.1.2
   3-methylbutanal + H+ + NADPH -> isoamylol + NADP(+)  (cytoplasm)
   Genes: COBRAProtein123 [ADH7] or COBRAProtein714 [ADH6]
   Evidence: PMID 11742541, 12423374
   KEGG R05686

5. aldehyde dehydrogenase (isobutyl alcohol, NADP), EC 1.1.1.2
   H+ + isobutyraldehyde + NADPH -> isobutanol + NADP(+)  (cytoplasm)
   Genes: COBRAProtein123 [ADH7] or COBRAProtein714 [ADH6]
   Evidence: PMID 11742541, 12423374

6. arabinose reductase, EC 1.1.1.-, 1.1.1.21
   H+ + L-arabinose + NADPH -> L-arabinitol + NADP(+)  (cytoplasm)
   Genes: COBRAProtein416 [GRE3]
   KEGG R01759

7. D-sorbitol dehydrogenase (D-fructose producing), EC 1.1.1.14
   D-glucitol + NAD -> D-fructose + H+ + NADH  (cytoplasm)
   Genes: COBRAProtein1016 [SOR2] or COBRAProtein517 [SOR1]
   KEGG R00875

8. endopolygalacturonase, EC 3.2.1.15
   H2O + pectin -> D-galacturonate  (extracellular)
   Genes: COBRAProtein515 [PGU1]
   Evidence: PMID 10028181

9. L-lactaldehyde:NADP+ 1-oxidoreductase, EC 1.1.1.-, 1.1.1.21, 1.1.1.265, 1.1.1.283
   H+ + methylglyoxal + NADPH -> (S)-lactaldehyde + NADP(+)  (cytoplasm)
   Genes: COBRAProtein416 [GRE3] or COBRAProtein784 [GRE2]
   Evidence: PMID 12722185
   KEGG R02260

10. L-sorbitol dehydrogenase (L-sorbose-producing), EC 1.1.1.14
   L-glucitol + NAD -> H+ + L-sorbose + NADH  (cytoplasm)
   Genes: COBRAProtein517 [SOR1]

11. ribulose 5-phosphate 3-epimerase, EC 5.1.3.1
   D-ribulose 5-phosphate <-> D-xylulose 5-phosphate  (cytoplasm)
   Genes: COBRAProtein472 [RPE1]
   Evidence: PMID 9032985
   KEGG R01529

12. UTP-glucose-1-phosphate uridylyltransferase, EC 2.7.7.9
   D-glucose 1-phosphate + H+ + UTP <-> diphosphate + UDP-D-glucose  (cytoplasm)
   Genes: COBRAProtein948 [YHL012W] or COBRAProtein527 [UGP1]
   Evidence: PMID 7588797
   KEGG R00289

13. xylose reductase, EC 1.1.1.-, 1.1.1.21
   D-xylose + H+ + NADPH -> NADP(+) + xylitol  (cytoplasm)
   Genes: COBRAProtein416 [GRE3]
   KEGG R01431

14. xylitol dehydrogenase (D-xyulose-forming), EC 1.1.1.9
   NAD + xylitol -> D-xylulose + H+ + NADH  (cytoplasm)
   Genes: COBRAProtein594 [XYL2]
   KEGG R01896

15. xylulokinase, EC 2.7.1.17
   ATP + D-xylulose -> ADP + D-xylulose 5-phosphate + H+  (cytoplasm)
   Genes: COBRAProtein365 [XKS1]
   KEGG R01639